One subsystem of Orth2011_E.coli_MetabolicNetwork (yashjonjale/iGEM-IITB), a genome-scale metabolic model of Escherichia coli str. K-12 substr. MG1655: 140 reactions and 78 genes.

1. 2',3'-cyclic-nucleotide phosphodiesterase (UMP) (periplasm), EC 3.1.4.16
   2',3'-Cyclic UMP + H2O => 3'-UMP + H+  (periplasm)
   Genes: cpdB [b4213]

2. 3'-nucleotidase (UMP) (periplasm), EC 3.1.3.6
   3'-UMP + H2O => Phosphate + Uridine  (periplasm)
   Genes: cpdB [b4213]

3. 2',3'-cyclic-nucleotide phosphodiesterase (CMP) (periplasm), EC 3.1.4.16
   2',3'-Cyclic CMP + H2O => 3'-cmp + H+  (periplasm)
   Genes: cpdB [b4213]

4. 3'-nucleotidase (CMP) (periplasm), EC 3.1.3.6
   3'-cmp + H2O => Cytidine + Phosphate  (periplasm)
   Genes: cpdB [b4213]

5. 2',3'-cyclic-nucleotide phosphodiesterase (AMP) (periplasm), EC 3.1.4.16
   2',3'-Cyclic AMP + H2O => 3'-AMP + H+  (periplasm)
   Genes: cpdB [b4213]

6. 3'-nucleotidase (AMP) (periplasm), EC 3.1.3.6
   3'-AMP + H2O => Adenosine + Phosphate  (periplasm)
   Genes: cpdB [b4213]

7. 2',3'-cyclic-nucleotide phosphodiesterase (GMP) (periplasm), EC 3.1.4.16
   2',3'-Cyclic GMP + H2O => 3'-GMP + H+  (periplasm)
   Genes: cpdB [b4213]

8. 3'-nucleotidase (GMP) (periplasm), EC 3.1.3.6
   3'-GMP + H2O => Guanosine + Phosphate  (periplasm)
   Genes: cpdB [b4213]

9. adenylate kinase, EC 2.7.4.3
   AMP + ATP <=> 2 ADP  (cytoplasm)
   Genes: adk [b0474]

10. adentylate kinase (GTP), EC 2.7.4.10, 2.7.4.4
   AMP + GTP <=> ADP + GDP  (cytoplasm)
   Genes: adk [b0474]

11. adenylate cyclase, EC 4.6.1.1
   ATP => cAMP + Diphosphate  (cytoplasm)
   Genes: cyaA [b3806]

12. 3',5'-cyclic-nucleotide phosphodiesterase, EC 3.1.4.17
   cAMP + H2O => AMP + H+  (cytoplasm)
   Genes: dosP [b1489]

13. ADPribose diphosphatase, EC 3.6.1.13
   ADPribose + H2O => AMP + 2 H+ + alpha-D-Ribose 5-phosphate  (cytoplasm)
   Genes: nudE [b3397] or nudF [b3034]

14. AMP nucleosidase, EC 3.2.2.4
   AMP + H2O => Adenine + alpha-D-Ribose 5-phosphate  (cytoplasm)
   Genes: amn [b1982]

15. adenine deaminase, EC 3.5.4.2
   Adenine + H+ + H2O => Hypoxanthine + Ammonium  (cytoplasm)
   Genes: adeD [b3665]

16. hypoxanthine dehydrogenase, EC 1.17.1.4
   H2O + Hypoxanthine + NAD+ => H+ + NADH + Xanthine  (cytoplasm)
   Genes: xdhA [b2866] and xdhB [b2867] and xdhC [b2868]

17. purine-nucleoside phosphorylase (Xanthosine), EC 2.4.2.1
   Phosphate + Xanthosine <=> alpha-D-Ribose 1-phosphate + Xanthine  (cytoplasm)
   Genes: xapA [b2407]

18. purine-nucleoside phosphorylase (Adenosine), EC 2.4.2.1
   Adenosine + Phosphate <=> Adenine + alpha-D-Ribose 1-phosphate  (cytoplasm)
   Genes: deoD [b4384]

19. adenine phosphoribosyltransferase, EC 2.4.2.7
   Adenine + 5-Phospho-alpha-D-ribose 1-diphosphate => AMP + Diphosphate  (cytoplasm)
   Genes: apt [b0469]

20. purine-nucleoside phosphorylase (Deoxyadenosine), EC 2.4.2.1
   Deoxyadenosine + Phosphate <=> 2-Deoxy-D-ribose 1-phosphate + Adenine  (cytoplasm)
   Genes: deoD [b4384]

21. deoxyuridine phosphorylase, EC 2.4.2.1, 2.4.2.2, 2.4.2.3
   Deoxyuridine + Phosphate <=> 2-Deoxy-D-ribose 1-phosphate + Uracil  (cytoplasm)
   Genes: deoA [b4382] or deoD [b4384]

22. purine-nucleoside phosphorylase (Deoxyguanosine), EC 2.4.2.1
   Deoxyguanosine + Phosphate <=> 2-Deoxy-D-ribose 1-phosphate + Guanine  (cytoplasm)
   Genes: xapA [b2407] or deoD [b4384]

23. purine-nucleoside phosphorylase (Deoxyinosine), EC 2.4.2.1
   Deoxyinosine + Phosphate <=> 2-Deoxy-D-ribose 1-phosphate + Hypoxanthine  (cytoplasm)
   Genes: xapA [b2407] or deoD [b4384]

24. thymidine phosphorylase, EC 2.4.2.4
   Phosphate + Thymidine <=> 2-Deoxy-D-ribose 1-phosphate + Thymine  (cytoplasm)
   Genes: deoA [b4382]

25. hypoxanthine phosphoribosyltransferase (Hypoxanthine), EC 2.4.2.8
   Hypoxanthine + 5-Phospho-alpha-D-ribose 1-diphosphate => IMP + Diphosphate  (cytoplasm)
   Genes: gpt [b0238] or hpt [b0125]

26. 5'-nucleotidase (IMP), EC 3.1.3.5
   H2O + IMP => Inosine + Phosphate  (cytoplasm)
   Genes: umpG [b2744]

27. Inosine hydrolase, EC 3.2.2.8
   H2O + Inosine => Hypoxanthine + D-Ribose  (cytoplasm)
   Genes: rihC [b0030]

28. purine-nucleoside phosphorylase (Inosine), EC 2.4.2.1
   Inosine + Phosphate <=> Hypoxanthine + alpha-D-Ribose 1-phosphate  (cytoplasm)
   Genes: xapA [b2407] or deoD [b4384]

29. purine-nucleoside phosphorylase (Guanosine), EC 2.4.2.1
   Guanosine + Phosphate <=> Guanine + alpha-D-Ribose 1-phosphate  (cytoplasm)
   Genes: xapA [b2407] or deoD [b4384]

30. guanine deaminase, EC 3.5.4.3
   Guanine + H+ + H2O => Ammonium + Xanthine  (cytoplasm)
   Genes: guaD [b2883]

31. xanthine dehydrogenase, EC 1.1.1.204
   H2O + NAD+ + Xanthine => H+ + NADH + Urate  (cytoplasm)
   Genes: xdhA [b2866] and xdhB [b2867] and xdhC [b2868]

32. xanthine phosphoribosyltransferase, EC 2.4.2.22
   5-Phospho-alpha-D-ribose 1-diphosphate + Xanthine => Diphosphate + Xanthosine 5'-phosphate  (cytoplasm)
   Genes: gpt [b0238]

33. 5'-nucleotidase (XMP), EC 3.1.3.5
   H2O + Xanthosine 5'-phosphate => Phosphate + Xanthosine  (cytoplasm)
   Genes: umpG [b2744]

34. Xanthosine hydrolase, EC 3.2.2.8
   H2O + Xanthosine => D-Ribose + Xanthine  (cytoplasm)
   Genes: rihC [b0030]

35. guanine phosphoribosyltransferase, EC 2.4.2.8
   Guanine + 5-Phospho-alpha-D-ribose 1-diphosphate => GMP + Diphosphate  (cytoplasm)
   Genes: gpt [b0238] or hpt [b0125]

36. guanylate kinase (GMP:ATP), EC 2.7.4.8
   ATP + GMP <=> ADP + GDP  (cytoplasm)
   Genes: gmk [b3648]

37. 5'-nucleotidase (GMP), EC 3.1.3.5
   GMP + H2O => Guanosine + Phosphate  (cytoplasm)
   Genes: umpG [b2744]

38. guanosine kinase, EC 2.7.1.73
   ATP + Guanosine => ADP + GMP + H+  (cytoplasm)
   Genes: gsk [b0477]

39. pyrimidine-nucleoside phosphorylase (uracil), EC 2.4.2.2
   Phosphate + Uridine <=> alpha-D-Ribose 1-phosphate + Uracil  (cytoplasm)
   Genes: udp [b3831]

40. dihydrouracil dehydrogenase (NAD), EC 1.3.1.1
   5,6-dihydrouracil + NAD+ <=> H+ + NADH + Uracil  (cytoplasm)
   Genes: preA [b2147] and preT [b2146]

41. pyrimidine oxygenase
   H+ + NADH + O2 + Uracil => NAD+ + Ureidoacrylate peracid  (cytoplasm)
   Genes: rutA [b1012] and rutF [b1007]

42. peroxyureidoacrylate hydrolase, EC 3.5.1.110
   H2O + Ureidoacrylate peracid => Carbamate + H+ + Peroxyaminoacrylate  (cytoplasm)
   Genes: rutB [b1011]

43. carbamate deaminase, EC 3.5.1.110, 4.2.1.104
   Carbamate + 2 H+ => CO2 + Ammonium  (cytoplasm)
   Genes: none (spontaneous)

44. peroxyaminoacrylate reductase
   NADH + Peroxyaminoacrylate => 3-Aminoacrylate + H2O + NAD+  (cytoplasm)
   Genes: rutC [b1010]

45. 3-aminoacrylate hydrolase, EC 3.5.1.-
   3-Aminoacrylate + H+ + H2O => Malonate semialdehyde + Ammonium  (cytoplasm)
   Genes: rutD [b1009]

46. malonic semialdehyde reductase, EC 1.1.1.-, 1.1.1.298
   H+ + Malonate semialdehyde + NADPH => 3-Hydroxypropanoate + NADP+  (cytoplasm)
   Genes: rutE [b1008] or ydfG [b1539]

47. uracil phosphoribosyltransferase, EC 2.4.2.9
   5-Phospho-alpha-D-ribose 1-diphosphate + Uracil => Diphosphate + UMP  (cytoplasm)
   Genes: upp [b2498]

48. 5'-nucleotidase (UMP), EC 3.1.3.5
   H2O + UMP => Phosphate + Uridine  (cytoplasm)
   Genes: umpG [b2744] or yjjG [b4374]

49. uridine kinase (GTP:Uridine), EC 2.7.1.48
   GTP + Uridine => GDP + H+ + UMP  (cytoplasm)
   Genes: udk [b2066]

50. UMP kinase, EC 2.7.4.14
   ATP + UMP <=> ADP + UDP  (cytoplasm)
   Genes: cmk [b0910] or pyrH [b0171]

51. insosine kinase, EC 2.7.1.73
   ATP + Inosine => ADP + H+ + IMP  (cytoplasm)
   Genes: gsk [b0477]

52. Ap4A synthetase, EC 2.7.7
   2 ATP + H+ => P1,P4-Bis(5'-adenosyl) tetraphosphate + Diphosphate  (cytoplasm)
   Genes: lysU [b4129]

53. Ap4A hydrolase, EC 3.6.1.41
   P1,P4-Bis(5'-adenosyl) tetraphosphate + H2O => 2 ADP + 2 H+  (cytoplasm)
   Genes: apaH [b0049]

54. Ap5A hydrolase, EC 3.6.1.61
   P1,P5-Bis(5'-adenosyl) pentaphosphate + H2O => ADP + ATP + 2 H+  (cytoplasm)
   Genes: apaH [b0049]

55. ATP amine hydrolysis (spontaneous), EC 3.5.4.17, 3.5.4.18
   ATP + H+ + H2O => ITP + Ammonium  (cytoplasm)
   Genes: none (spontaneous)

56. adentylate kinase (ITP)
   AMP + ITP <=> ADP + IDP  (cytoplasm)
   Genes: adk [b0474]

57. nucleoside-triphosphatase (ITP), EC 3.6.1.15
   H2O + ITP => H+ + IDP + Phosphate  (cytoplasm)
   Genes: rsgA [b4161] or yjjX [b4394]

58. Nucleoside triphosphate pyrophosphorylase (itp), EC 3.6.1.19
   H2O + ITP => H+ + IMP + Diphosphate  (cytoplasm)
   Genes: rdgB [b2954]

59. CMP nucleosidase, EC 3.2.2.10
   CMP + H2O => Cytosine + alpha-D-Ribose 5-phosphate  (cytoplasm)

60. Cytosine deaminase, EC 3.5.4.1
   Cytosine + H+ + H2O => Ammonium + Uracil  (cytoplasm)
   Genes: codA [b0337]

61. cytidylate kinase (CMP), EC 2.7.4.14
   ATP + CMP <=> ADP + CDP  (cytoplasm)
   Genes: cmk [b0910]

62. nucleoside-diphosphate kinase (ATP:CDP), EC 2.7.4.6
   ATP + CDP <=> ADP + CTP  (cytoplasm)
   Genes: ndk [b2518] or adk [b0474]

63. nucleoside-triphosphatase (CTP), EC 3.6.1.15
   CTP + H2O => CDP + H+ + Phosphate  (cytoplasm)
   Genes: rsgA [b4161]

64. ribonucleoside-diphosphate reductase (CDP), EC 1.17.4.1
   CDP + Reduced thioredoxin => dCDP + H2O + Oxidized thioredoxin  (cytoplasm)
   Genes: (nrdA [b2234] and nrdB [b2235] and trxA [b3781]) or (nrdA [b2234] and nrdB [b2235] and trxC [b2582])

65. cytidylate kinase (dCMP), EC 2.7.4.14
   ATP + dCMP <=> ADP + dCDP  (cytoplasm)
   Genes: cmk [b0910]

66. nucleoside-diphosphate kinase (ATP:dCDP), EC 2.7.4.6
   ATP + dCDP <=> ADP + dCTP  (cytoplasm)
   Genes: adk [b0474] or ndk [b2518]

67. dCTP deaminase, EC 3.5.4.13
   dCTP + H+ + H2O => dUTP + Ammonium  (cytoplasm)
   Genes: dcd [b2065]

68. dUTP diphosphatase, EC 3.6.1.23
   dUTP + H2O => dUMP + H+ + Diphosphate  (cytoplasm)
   Genes: dut [b3640] or nudI [b2251]

69. 5'-nucleotidase (dUMP), EC 3.1.3.5
   dUMP + H2O => Deoxyuridine + Phosphate  (cytoplasm)
   Genes: yfbR [b2291] or umpG [b2744] or yjjG [b4374]

70. deoxyuridine kinase (ATP:Deoxyuridine), EC 2.7.1.145, 2.7.1.21
   ATP + Deoxyuridine => ADP + dUMP + H+  (cytoplasm)
   Genes: tdk [b1238]

71. thymidylate synthase, EC 2.1.1.45
   dUMP + 5,10-Methylenetetrahydrofolate => 7,8-Dihydrofolate + dTMP  (cytoplasm)
   Genes: thyA [b2827]

72. dTMP kinase, EC 2.7.4.9
   ATP + dTMP <=> ADP + dTDP  (cytoplasm)
   Genes: tmk [b1098]

73. nucleoside-diphosphate kinase (ATP:dTDP), EC 2.7.4.6
   ATP + dTDP <=> ADP + dTTP  (cytoplasm)
   Genes: adk [b0474] or ndk [b2518]

74. Nucleoside triphosphate pyrophosphorylase (dttp), EC 3.6.1.19, 3.6.1.9
   dTTP + H2O => dTMP + H+ + Diphosphate  (cytoplasm)
   Genes: mazG [b2781] or nudI [b2251]

75. 5'-nucleotidase (dTMP), EC 3.1.3.5
   dTMP + H2O => Phosphate + Thymidine  (cytoplasm)
   Genes: yfbR [b2291] or umpG [b2744] or yjjG [b4374]

76. thymidine kinase (ATP:thymidine), EC 2.7.1.21
   ATP + Thymidine => ADP + dTMP + H+  (cytoplasm)
   Genes: tdk [b1238]

77. nucleoside-diphosphate kinase (ATP:dUDP), EC 2.7.4.6
   ATP + dUDP <=> ADP + dUTP  (cytoplasm)
   Genes: ndk [b2518] or adk [b0474]

78. Nucleoside triphosphate pyrophosphorylase (dctp), EC 3.6.1.12, 3.6.1.65, 3.6.1.9
   dCTP + H2O => dCMP + H+ + Diphosphate  (cytoplasm)
   Genes: mazG [b2781] or nudI [b2251] or nudG [b1759]

79. 5'-nucleotidase (dCMP), EC 3.1.3.5
   dCMP + H2O => Deoxycytidine + Phosphate  (cytoplasm)
   Genes: umpG [b2744] or yfbR [b2291]

80. deoxycytidine deaminase, EC 3.5.4.14
   Deoxycytidine + H+ + H2O => Deoxyuridine + Ammonium  (cytoplasm)
   Genes: cdd [b2143]

81. ribonucleoside-diphosphate reductase (CDP) (glutaredoxin)
   CDP + glutaredoxin (reduced) => dCDP + glutaredoxin (oxidized) + H2O  (cytoplasm)
   Genes: (grxA [b0849] and nrdE [b2675] and nrdF [b2676]) or (grxC [b3610] and nrdE [b2675] and nrdF [b2676]) or (grxD [b1654] and nrdE [b2675] and nrdF [b2676]) or (grxB [b1064] and nrdE [b2675] and nrdF [b2676])

82. Nucleoside triphosphate pyrophosphorylase (ctp), EC 3.6.1.65, 3.6.1.8, 3.6.1.9
   CTP + H2O => CMP + H+ + Diphosphate  (cytoplasm)
   Genes: nudG [b1759] or mazG [b2781]

83. ribonucleoside-triphosphate reductase (CTP) (flavodoxin)
   CTP + 2 Flavodoxin reduced + 2 H+ => dCTP + 2 flavodoxin semi oxidized + H2O  (cytoplasm)
   Genes: (fldA [b0684] and fpr [b3924] and nrdD [b4238] and nrdG [b4237]) or (fldB [b2895] and fpr [b3924] and nrdD [b4238] and nrdG [b4237]) or (fldA [b0684] and nrdD [b4238]) or (fldB [b2895] and nrdD [b4238])

84. Gp4G hydrolase
   P1,P4-Bis(5'-guanosyl) tetraphosphate + H2O => 2 GDP + 2 H+  (cytoplasm)
   Genes: apaH [b0049]

85. GTP amine hydrolysis (spontaneous)
   GTP + H+ + H2O => Ammonium + XTP  (cytoplasm)
   Genes: none (spontaneous)

86. nucleoside-triphosphatase (XTP), EC 3.6.1.15
   H2O + XTP => H+ + Phosphate + XDP  (cytoplasm)
   Genes: yjjX [b4394]

87. Nucleoside triphosphate pyrophosphorylase (xtp), EC 3.6.1.19
   H2O + XTP => H+ + Diphosphate + Xanthosine 5'-phosphate  (cytoplasm)
   Genes: rdgB [b2954]

88. guanylate cyclase, EC 4.6.1.2
   GTP => 3',5'-Cyclic GMP + Diphosphate  (cytoplasm)

89. 3',5'-cyclic-nucleotide phosphodiesterase, EC 3.1.4.17
   3',5'-Cyclic GMP + H2O => GMP + H+  (cytoplasm)
   Genes: dosP [b1489]

90. nucleoside-diphosphate kinase (ATP:GDP), EC 2.7.4.6
   ATP + GDP <=> ADP + GTP  (cytoplasm)
   Genes: adk [b0474] or ndk [b2518]

91. nucleoside-diphosphate kinase (ATP:UDP), EC 2.7.4.6
   ATP + UDP <=> ADP + UTP  (cytoplasm)
   Genes: adk [b0474] or ndk [b2518]

92. Nucleoside triphosphate pyrophosphorylase (utp), EC 3.6.1.8, 3.6.1.9
   H2O + UTP => H+ + Diphosphate + UMP  (cytoplasm)
   Genes: mazG [b2781]

93. ribonucleoside-triphosphate reductase (UTP) (flavodoxin)
   2 Flavodoxin reduced + 2 H+ + UTP => dUTP + 2 flavodoxin semi oxidized + H2O  (cytoplasm)
   Genes: (fldA [b0684] and fpr [b3924] and nrdD [b4238] and nrdG [b4237]) or (fldB [b2895] and fpr [b3924] and nrdD [b4238] and nrdG [b4237]) or (fldA [b0684] and nrdD [b4238]) or (fldB [b2895] and nrdD [b4238])

94. nicotinate-nucleotide adenylyltransferase, EC 2.7.7.18
   ATP + H+ + Nicotinate D-ribonucleotide <=> Deamino-NAD+ + Diphosphate  (cytoplasm)
   Genes: nadD [b0639]

95. 5'-nucleotidase (XMP), EC 3.1.3.5
   H2O + Xanthosine 5'-phosphate => Phosphate + Xanthosine  (periplasm)
   Genes: ushA [b0480] or aphA [b4055]

96. 5'-nucleotidase (IMP), EC 3.1.3.5
   H2O + IMP => Inosine + Phosphate  (periplasm)
   Genes: ushA [b0480] or aphA [b4055]

97. 5'-nucleotidase (dIMP) (periplasm), EC 3.1.3.5
   dIMP + H2O => Deoxyinosine + Phosphate  (periplasm)
   Genes: ushA [b0480] or aphA [b4055]

98. 5'-nucleotidase (dUMP), EC 3.1.3.5
   dUMP + H2O => Deoxyuridine + Phosphate  (periplasm)
   Genes: ushA [b0480] or aphA [b4055]

99. 5'-nucleotidase (UMP), EC 3.1.3.5
   H2O + UMP => Phosphate + Uridine  (periplasm)
   Genes: ushA [b0480] or aphA [b4055]

100. 5'-nucleotidase (dCMP), EC 3.1.3.5
   dCMP + H2O => Deoxycytidine + Phosphate  (periplasm)
   Genes: ushA [b0480] or aphA [b4055]

101. 5'-nucleotidase (CMP), EC 3.1.3.5
   CMP + H2O => Cytidine + Phosphate  (cytoplasm)
   Genes: umpG [b2744]

102. cytidine deaminase, EC 3.5.4.5
   Cytidine + H+ + H2O => Ammonium + Uridine  (cytoplasm)
   Genes: cdd [b2143]

103. cytidine kinase (GTP), EC 2.7.1.213, 2.7.1.48
   Cytidine + GTP => CMP + GDP + H+  (cytoplasm)
   Genes: udk [b2066]

104. 5'-nucleotidase (CMP), EC 3.1.3.5
   CMP + H2O => Cytidine + Phosphate  (periplasm)
   Genes: ushA [b0480] or aphA [b4055]

105. 5'-nucleotidase (dTMP), EC 3.1.3.5
   dTMP + H2O => Phosphate + Thymidine  (periplasm)
   Genes: ushA [b0480] or aphA [b4055]

106. 5'-nucleotidase (dAMP), EC 3.1.3.5
   dAMP + H2O => Deoxyadenosine + Phosphate  (periplasm)
   Genes: ushA [b0480] or aphA [b4055]

107. 5'-nucleotidase (AMP), EC 3.1.3.5
   AMP + H2O => Adenosine + Phosphate  (cytoplasm)
   Genes: umpG [b2744]

108. Adenosine deaminase, EC 3.5.4.4
   Adenosine + H+ + H2O => Inosine + Ammonium  (cytoplasm)
   Genes: add [b1623]

109. adenosine kinase, EC 2.7.1.20
   Adenosine + ATP => ADP + AMP + H+  (cytoplasm)
   Genes: adk [b0474]

110. 5'-nucleotidase (AMP), EC 3.1.3.5
   AMP + H2O => Adenosine + Phosphate  (periplasm)
   Genes: ushA [b0480] or aphA [b4055]

111. 5'-nucleotidase (dGMP), EC 3.1.3.5
   dGMP + H2O => Deoxyguanosine + Phosphate  (periplasm)
   Genes: ushA [b0480] or aphA [b4055]

112. 5'-nucleotidase (GMP), EC 3.1.3.5
   GMP + H2O => Guanosine + Phosphate  (periplasm)
   Genes: ushA [b0480] or aphA [b4055]

113. nucleoside-triphosphatase (ATP), EC 3.6.1.15
   ATP + H2O => ADP + H+ + Phosphate  (cytoplasm)
   Genes: hscC [b0650] or rsgA [b4161]

114. nucleoside-triphosphatase (GTP), EC 3.6.1.15
   GTP + H2O => GDP + H+ + Phosphate  (cytoplasm)
   Genes: rsgA [b4161]

115. nucleoside-triphosphatase (GTP) (periplasm), EC 3.6.1.15
   GTP + H2O => GDP + H+ + Phosphate  (periplasm)
   Genes: appA [b0980]

116. Nucleoside triphosphate pyrophosphorylase (gtp), EC 3.6.1.-, 3.6.1.8, 3.6.1.9
   GTP + H2O => GMP + H+ + Diphosphate  (cytoplasm)
   Genes: mutT [b0099] or mazG [b2781]

117. Nucleoside triphosphate pyrophosphorylase (atp), EC 3.6.1.8, 3.6.1.9
   ATP + H2O => AMP + H+ + Diphosphate  (cytoplasm)
   Genes: mazG [b2781]

118. Nucleoside triphosphate tripolyhydrolase, EC 3.1.5.1
   GTP + H2O => Guanosine + Inorganic triphosphate  (cytoplasm)
   Genes: dgt [b0160]

119. ribonucleoside-diphosphate reductase (ADP), EC 1.17.4.1
   ADP + Reduced thioredoxin => dADP + H2O + Oxidized thioredoxin  (cytoplasm)
   Genes: (nrdA [b2234] and nrdB [b2235] and trxC [b2582]) or (nrdA [b2234] and nrdB [b2235] and trxA [b3781])

120. deoxyadenylate kinase, EC 2.7.4.11
   ATP + dAMP <=> ADP + dADP  (cytoplasm)
   Genes: adk [b0474]

121. nucleoside-diphosphate kinase (ATP:dADP), EC 2.7.4.6
   ATP + dADP <=> ADP + dATP  (cytoplasm)
   Genes: adk [b0474] or ndk [b2518]

122. dATP amine hydrolysis (spontaneous)
   dATP + H+ + H2O => dITP + Ammonium  (cytoplasm)
   Genes: none (spontaneous)

123. nucleoside-triphosphatase (dITP), EC 3.6.1.15
   dITP + H2O => dIDP + H+ + Phosphate  (cytoplasm)
   Genes: yjjX [b4394]

124. Nucleoside triphosphate pyrophosphorylase (ditp), EC 3.6.1.19
   dITP + H2O => dIMP + H+ + Diphosphate  (cytoplasm)
   Genes: rdgB [b2954]

125. 5'-nucleotidase (dIMP), EC 3.1.3.5
   dIMP + H2O => Deoxyinosine + Phosphate  (cytoplasm)
   Genes: yfbR [b2291] or umpG [b2744]

126. Nucleoside triphosphate pyrophosphorylase (datp), EC 3.6.1.19, 3.6.1.9
   dATP + H2O => dAMP + H+ + Diphosphate  (cytoplasm)
   Genes: mazG [b2781] or nudB [b1865]

127. 5'-nucleotidase (dAMP), EC 3.1.3.5
   dAMP + H2O => Deoxyadenosine + Phosphate  (cytoplasm)
   Genes: yfbR [b2291] or umpG [b2744]

128. Deoxyadenosine deaminase, EC 3.5.4.4
   Deoxyadenosine + H+ + H2O => Deoxyinosine + Ammonium  (cytoplasm)
   Genes: add [b1623]

129. ribonucleoside-diphosphate reductase (ADP) (glutaredoxin)
   ADP + glutaredoxin (reduced) => dADP + glutaredoxin (oxidized) + H2O  (cytoplasm)
   Genes: (grxB [b1064] and nrdE [b2675] and nrdF [b2676]) or (grxC [b3610] and nrdE [b2675] and nrdF [b2676]) or (grxD [b1654] and nrdE [b2675] and nrdF [b2676]) or (grxA [b0849] and nrdE [b2675] and nrdF [b2676])

130. ribonucleoside-diphosphate reductase (GDP), EC 1.17.4.1
   GDP + Reduced thioredoxin => dGDP + H2O + Oxidized thioredoxin  (cytoplasm)
   Genes: (nrdA [b2234] and nrdB [b2235] and trxA [b3781]) or (nrdA [b2234] and nrdB [b2235] and trxC [b2582])

131. deoxyguanylate kinase (dGMP:ATP), EC 2.7.4.8
   ATP + dGMP <=> ADP + dGDP  (cytoplasm)
   Genes: gmk [b3648]

132. nucleoside-diphosphate kinase (ATP:dGDP), EC 2.7.4.6
   ATP + dGDP <=> ADP + dGTP  (cytoplasm)
   Genes: adk [b0474] or ndk [b2518]

133. Nucleoside triphosphate pyrophosphorylase (dgtp), EC 3.6.1.-, 3.6.1.19, 3.6.1.9
   dGTP + H2O => dGMP + H+ + Diphosphate  (cytoplasm)
   Genes: mutT [b0099] or mazG [b2781]

134. 5'-nucleotidase (dGMP), EC 3.1.3.5
   dGMP + H2O => Deoxyguanosine + Phosphate  (cytoplasm)
   Genes: yfbR [b2291] or umpG [b2744]

135. Nucleoside triphosphate tripolyhydrolase, EC 3.1.5.1
   dGTP + H2O => Deoxyguanosine + Inorganic triphosphate  (cytoplasm)
   Genes: dgt [b0160]

136. ribonucleoside-diphosphate reductase (GDP) (glutaredoxin)
   GDP + glutaredoxin (reduced) => dGDP + glutaredoxin (oxidized) + H2O  (cytoplasm)
   Genes: (grxA [b0849] and nrdE [b2675] and nrdF [b2676]) or (grxC [b3610] and nrdE [b2675] and nrdF [b2676]) or (grxB [b1064] and nrdE [b2675] and nrdF [b2676]) or (grxD [b1654] and nrdE [b2675] and nrdF [b2676])

137. ribonucleoside-diphosphate reductase (UDP), EC 1.17.4.1
   Reduced thioredoxin + UDP => dUDP + H2O + Oxidized thioredoxin  (cytoplasm)
   Genes: (nrdA [b2234] and nrdB [b2235] and trxA [b3781]) or (nrdA [b2234] and nrdB [b2235] and trxC [b2582])

138. ribonucleoside-diphosphate reductase (UDP) (glutaredoxin)
   glutaredoxin (reduced) + UDP => dUDP + glutaredoxin (oxidized) + H2O  (cytoplasm)
   Genes: (grxA [b0849] and nrdE [b2675] and nrdF [b2676]) or (grxB [b1064] and nrdE [b2675] and nrdF [b2676]) or (grxC [b3610] and nrdE [b2675] and nrdF [b2676]) or (grxD [b1654] and nrdE [b2675] and nrdF [b2676])

139. ribonucleoside-triphosphate reductase (ATP) (flavodoxin)
   ATP + 2 Flavodoxin reduced + 2 H+ => dATP + 2 flavodoxin semi oxidized + H2O  (cytoplasm)
   Genes: (fldA [b0684] and fpr [b3924] and nrdD [b4238] and nrdG [b4237]) or (fldB [b2895] and fpr [b3924] and nrdD [b4238] and nrdG [b4237]) or (fldA [b0684] and nrdD [b4238]) or (fldB [b2895] and nrdD [b4238])

140. ribonucleoside-triphosphate reductase (GTP) (flavodoxin)
   2 Flavodoxin reduced + GTP + 2 H+ => dGTP + 2 flavodoxin semi oxidized + H2O  (cytoplasm)
   Genes: (fldA [b0684] and fpr [b3924] and nrdD [b4238] and nrdG [b4237]) or (fldB [b2895] and fpr [b3924] and nrdD [b4238] and nrdG [b4237]) or (fldA [b0684] and nrdD [b4238]) or (fldB [b2895] and nrdD [b4238])

Subsystem: Nucleotide Salvage Pathway